AGORA2 Campylobacter coli 86119: Nucleotide interconversion
Organism: Campylobacter coli 86119
48 reactions and 28 genes.

- AMP + ATP <-> 2 ADP in the cytosol. Adenylate Kinase (EC 2.7.4.3), encoded by 887289.3.171_17.peg. Rhea 12976; KEGG R00127; MetaNetX MNXR95450.
- AMP + triphosphate(5-) <-> ADP + Diphosphate in the cytosol. adenylate kinase (Inorganic triphosphate) (EC 2.7.4.3), encoded by FOC43_RS04345 or CCO16_RS08285. MetaNetX MNXR480.
- AMP + GTP <-> ADP + GDP in the cytosol. Adentylate Kinase (GTP) (EC 2.7.4.10, 2.7.4.4), encoded by 887289.3.171_17.peg. MetaNetX MNXR95452.
- Adenosine + ATP -> ADP + AMP + proton in the cytosol. Adenosine Kinase (EC 2.7.1.20, 2.7.1.74), encoded by WP_002790276.1 or CCO16_RS06955. Rhea 20827; KEGG R00185; MetaNetX MNXR95456.
- L-aspartate + GTP + IMP -> N6-(1,2-Dicarboxyethyl)-AMP + GDP + 2 proton + hydrogenphosphate in the cytosol. Adenylosuccinate Synthase (EC 6.3.4.4), encoded by 887289.3.481.peg. Rhea 15756; KEGG R01135; MetaNetX MNXR95495.
- Water + adenosine 3,5-bismonophosphate(4-) -> AMP + hydrogenphosphate in the cytosol. 3, 5-Bisphosphate Nucleotidase (EC 3.1.3.7, 3.1.3.97), encoded by CCO16_RS08750. Rhea 10043; KEGG R00188; MetaNetX MNXR96321.
- ATP + CMP <-> ADP + CDP in the cytosol. Cytidylate Kinase (CMP) (EC 2.7.4.14, 2.7.4.25), no gene assigned. Rhea 11603; KEGG R00512; MetaNetX MNXR97047.
- AMP + CTP <-> ADP + CDP in the cytosol. adenylate kinase (CTP), encoded by 887289.3.171_17.peg.
- ATP + CDP <-> ADP + CTP in the cytosol. Nucleoside-Diphosphate Kinase (ATP:CDP) (EC 2.7.4.6), encoded by CCO16_RS07625 or ndk. Rhea 25240; KEGG R00570; MetaNetX MNXR101936.
- CTP + Water + proton -> Ammonium + UTP in the cytosol. dCTP deaminase (EC 3.5.4.13), encoded by WP_002777629.1 or CCO16_RS05875. MetaNetX MNXR82167.
- ATP + Ammonium + UTP -> ADP + CTP + 2 proton + hydrogenphosphate in the cytosol. CTP Synthase (NH3) (EC 6.3.4.2), encoded by CCO16_RS09135 or (CCO16_RS08390 or FOC43_RS04240). Rhea 16600; KEGG R00571; MetaNetX MNXR96944.
- ATP + UDP <-> ADP + UTP in the cytosol. Nucleoside-Diphosphate Kinase (ATP:UDP) (EC 2.7.4.6), encoded by 887289.3.315_16.peg. Rhea 25101; KEGG R00156; MetaNetX MNXR101935.
- AMP + UTP <-> ADP + UDP in the cytosol. Uridine triphosphate:AMP phosphotransferase (EC 2.7.4.10), encoded by 887289.3.171_17.peg. MetaNetX MNXR73615.
- CDP + Reduced thioredoxin -> dCDP + Water + Oxidized thioredoxin in the cytosol. Ribonucleoside-Diphosphate Reductase (CDP) (EC 1.17.4.1), encoded by CCO16_RS08070 or CCO16_RS09120. KEGG R02024; MetaNetX MNXR104064.
- AMP + dCTP <-> ADP + dCDP in the cytosol. adenylate kinase (dCTP), encoded by 887289.3.171_17.peg.
- ATP + dCDP <-> ADP + dCTP in the cytosol. Nucleoside-Diphosphate Kinase (ATP:dCDP) (EC 2.7.4.6), encoded by CCO16_RS07625 or ndk. Rhea 27681; KEGG R02326; MetaNetX MNXR101939.
- dCTP + Water + proton -> dUTP + Ammonium in the cytosol. dCTP deaminase (EC 3.5.4.13), encoded by WP_002777629.1 or CCO16_RS05875. Rhea 22683; KEGG R02325; MetaNetX MNXR97201.
- AMP + dUTP <-> ADP + dUDP in the cytosol. adenylate kinase (dUTP), encoded by 887289.3.171_17.peg.
- ATP + dUDP <-> ADP + dUTP in the cytosol. Nucleoside-Diphosphate Kinase (ATP:dUDP) (EC 2.7.4.6), encoded by CCO16_RS07625 or ndk. Rhea 28585; KEGG R02331; MetaNetX MNXR101938.
- ATP + dUMP <-> ADP + dUDP in the cytosol. ATP:dUMP Phosphotransferase (EC 3.2.1.18), encoded by (CCO16_RS01775 or gmk) or tmk. MetaNetX MNXR70065.
- ATP + dGMP <-> ADP + dGDP in the cytosol. Deoxyguanylate Kinase (dGMP:ATP) (EC 2.7.4.12, 2.7.4.13, 2.7.4.8), encoded by (gmk or CCO16_RS01775) or (gmk or CCO16_RS01775). Rhea 12700; KEGG R02090; MetaNetX MNXR97320.
- AMP + dGTP <-> ADP + dGDP in the cytosol. adenylate kinase (dGTP), encoded by 887289.3.171_17.peg.
- ATP + dGDP <-> ADP + dGTP in the cytosol. Nucleoside-Diphosphate Kinase (ATP:dGDP) (EC 2.7.4.6), encoded by CCO16_RS07625 or ndk. Rhea 27693; KEGG R01857; MetaNetX MNXR96118.
- Deoxyuridine + hydrogenphosphate <-> 2-Deoxy-D-ribose 1-phosphate + uracil in the cytosol. Deoxyuridine Phosphorylase (EC 2.4.2.1, 2.4.2.2, 2.4.2.3, 2.4.2.4), encoded by FOC43_RS07225. Rhea 22827; KEGG R02484; MetaNetX MNXR97818.
- Water + IMP + Nicotinamide adenine dinucleotide -> proton + Nicotinamide adenine dinucleotide - reduced + Xanthosine 5-phosphate in the cytosol. IMP Dehydrogenase (EC 1.1.1.205), encoded by 887289.3.724_19.peg. Rhea 11711; KEGG R01130; MetaNetX MNXR100830.
- ATP + L-glutamine + Water + Xanthosine 5-phosphate -> AMP + L-glutamate + GMP + 2 proton + Diphosphate in the cytosol. GMP Synthase (EC 6.3.5.2), encoded by 887289.3.653_17.peg. Rhea 11683; KEGG R01231; MetaNetX MNXR100384.
- ATP + GMP <-> ADP + GDP in the cytosol. Guanylate Kinase (GMP:ATP) (EC 2.7.4.8), encoded by (gmk or CCO16_RS01775) or (gmk or CCO16_RS01775). Rhea 20783; KEGG R00332; MetaNetX MNXR100144.
- dATP + GMP <-> dADP + GDP in the cytosol. guanylate kinase (GMPdATP) (EC 2.7.4.8), encoded by gmk or CCO16_RS01775. MetaNetX MNXR69139.
- AMP + dATP <-> ADP + dADP in the cytosol. adenylate kinase (dATP), encoded by 887289.3.171_17.peg.
- ATP + dADP <-> ADP + dATP in the cytosol. Nucleoside-Diphosphate Kinase (ATP:dADP) (EC 2.7.4.6), encoded by CCO16_RS07625 or ndk. Rhea 27677; KEGG R01137; MetaNetX MNXR101940.
- ATP + dAMP(2-) <-> ADP + dADP in the cytosol. ATP:AMP Phosphotransferase Ec:2.7.4.11, encoded by CCO16_RS08285 or FOC43_RS04345. MetaNetX MNXR68634.
- ATP + GDP <-> ADP + GTP in the cytosol. Nucleoside-Diphosphate Kinase (ATP:GDP) (EC 2.7.4.6), encoded by CCO16_RS07625 or ndk. Rhea 27689; KEGG R00330; MetaNetX MNXR96119.
- ATP + dIDP <-> ADP + dITP(4-) in the cytosol. Nucleoside-Diphosphate Kinase (ATP:DIDP) (EC 2.7.4.6), encoded by ndk. Rhea 30942; KEGG R03530; MetaNetX MNXR101934.
- ATP + IDP(3-) <-> ADP + ITP(3-) in the cytosol. Nucleoside-Diphosphate Kinase (ATP:IDP) (EC 2.7.4.6), encoded by CCO16_RS07625 or ndk. Rhea 30350; KEGG R00722; MetaNetX MNXR101941.
- ATP + Nucleoside phosphate <-> ADP + Nucleoside diphosphate in the cytosol. ATP:nucleoside-phosphate phosphotransferase, encoded by gmk or CCO16_RS01775.
- Water + Guanosine 3,5-bis(diphosphate) -> GDP + Diphosphate in the cytosol. guanosine-3,5-bis(diphosphate) 3-diphosphatase (EC 3.1.7.2), encoded by CCO16_RS02405. MetaNetX MNXR69771.
- Adenosine + hydrogenphosphate <-> Adenine + alpha-D-Ribose 1-phosphate in the cytosol. Purine-Nucleoside Phosphorylase (Adenosine) (EC 2.4.2.1), encoded by FOC43_RS07225. Rhea 27645; KEGG R01561; MetaNetX MNXR103343.
- hydrogenphosphate + xanthosine <-> alpha-D-Ribose 1-phosphate + Xanthine in the cytosol. Purine-Nucleoside Phosphorylase (Xanthosine) (EC 2.4.2.-, 2.4.2.1), encoded by FOC43_RS07225. Rhea 27641; KEGG R02297; MetaNetX MNXR103349.
- ADP + Reduced thioredoxin -> dADP + Water + Oxidized thioredoxin in the cytosol. Ribonucleoside-Diphosphate Reductase (ADP) (EC 1.17.4.1), encoded by CCO16_RS08070 or CCO16_RS09120. KEGG R02017; MetaNetX MNXR104060.
- GDP + Reduced thioredoxin -> dGDP + Water + Oxidized thioredoxin in the cytosol. Ribonucleoside-Diphosphate Reductase (GDP) (EC 1.17.4.1), encoded by CCO16_RS08070 or CCO16_RS09120. KEGG R02019; MetaNetX MNXR104062.
- Reduced thioredoxin + UDP -> dUDP + Water + Oxidized thioredoxin in the cytosol. Ribonucleoside-Diphosphate Reductase (UDP) (EC 1.17.4.1), encoded by CCO16_RS08070 or CCO16_RS09120. KEGG R02018; MetaNetX MNXR104066.
- ATP + proton + sulfate -> 5-adenylyl sulfate(2-) + Diphosphate in the cytosol. Sulfate Adenylyltransferase (EC 2.7.7.4), encoded by 887289.3.641_11.peg or 887289.3.642_4.peg. KEGG R00529; MetaNetX MNXR104240.
- dUMP + 5,10-Methylenetetrahydrofolate -> 7,8-Dihydrofolate + dTMP in the cytosol. Thymidylate Synthase (EC 2.1.1.45), no gene assigned. KEGG R02101; MetaNetX MNXR104889.
- ATP + dTMP -> ADP + dTDP in the cytosol. DTMP Kinase (EC 2.7.4.12, 2.7.4.13, 2.7.4.9), encoded by CCO16_RS01190 or tmk. Rhea 13520; KEGG R02094; MetaNetX MNXR97804.
- AMP + dTTP <-> ADP + dTDP in the cytosol. adenylate kinase (dTTP), encoded by 887289.3.171_17.peg.
- ATP + dTDP <-> ADP + dTTP in the cytosol. Nucleoside-Diphosphate Kinase (ATP:dTDP) (EC 2.7.4.6), encoded by CCO16_RS07625 or ndk. Rhea 27685; KEGG R02093; MetaNetX MNXR101937.
- ATP + UMP <-> ADP + UDP in the cytosol. UMP Kinase (EC 2.7.4.14, 2.7.4.22, 2.7.4.4), encoded by (CCO16_RS08285 or FOC43_RS04345) or (gmk or CCO16_RS01775). KEGG R00158; MetaNetX MNXR105118.
- Guanosine + Water + proton <-> Ammonium + xanthosine in the cytosol. Guanosine Aminohydrolase (EC 3.5.4.15), encoded by CCO16_RS05460. KEGG R02145; MetaNetX MNXR105466.